Ubiquinone and other terpenoid-quinone biosynthesis in Trichormus variabilis ATCC 29413
Subsystem of Anabaena_variabilis_ATCC_29413_net_KBase_model (jackmeersman/ComputationalBiologyResearch), a genome-scale metabolic model of Trichormus variabilis ATCC 29413. It holds 15 reactions and 16 genes.
The model file names no subsystems; reactions are grouped by the subsystem or pathway that their identifiers have in BiGG, VMH, KEGG or MetaCyc, so a group may be only a fragment of its pathway.

1. solanesyl-diphosphate:4-hydroxybenzoate nonaprenyltransferase (rxn05034_c0), EC 2.5.1.39
   4-Hydroxybenzoate + Solanesyl diphosphate <-> PPi + H+ + Nonaprenyl-4-hydroxybenzoate  (cytosol_0)
   Genes: kb|g.472.peg.3739

2. L-Tyrosine:2-oxoglutarate aminotransferase (rxn00527_c0), EC 2.6.1.1, 2.6.1.5, 2.6.1.57
   2-Oxoglutarate + L-Tyrosine <-> L-Glutamate + p-hydroxyphenylpyruvate  (cytosol_0)
   Genes: ((kb|g.472.peg.3942 or kb|g.472.peg.3784 or kb|g.472.peg.524 or kb|g.472.peg.4514)) or ((kb|g.472.peg.3114 or kb|g.472.peg.1010))

3. 4 Hydroxyphenylpyruvate oxygen oxidoreductase hydroxylating decarboxylating (rxn01827_c0), EC 1.13.11.27
   O2 + p-hydroxyphenylpyruvate <-> CO2 + Homogentisate  (cytosol_0)
   Genes: ((kb|g.472.peg.2859)) or ((kb|g.472.peg.2859))

4. all trans octaprenyl diphosphate 4 hydroxybenzoate 3 octaprenyltransferase (rxn03893_c0), EC 2.5.1.-, 2.5.1.39
   4-Hydroxybenzoate + Farnesylfarnesylgeraniol -> PPi + H+ + 3-Octaprenyl-4-hydroxybenzoate  (cytosol_0)
   Genes: kb|g.472.peg.3739

5. 3 octaprenyl 4 hydroxybenzoate carboxy lyase (rxn03393_c0), EC 4.1.1.-
   H+ + 3-Octaprenyl-4-hydroxybenzoate -> CO2 + 2-Octaprenylphenol  (cytosol_0)
   Genes: ((kb|g.472.peg.4662)) or ((kb|g.472.peg.1774))

6. Chorismate hydroxymutase (rxn01258_c0), EC 5.4.4.2, 5.4.99.6
   Chorismate <-> Isochorismate  (cytosol_0)
   Genes: ((kb|g.472.peg.5243)) or ((kb|g.472.peg.5243))

7. 2 succinyl 5 enolpyruvyl 6 hydroxy 3 cyclohexene 1 carboxylate synthase (rxn11702_c0), EC 2.2.1.9
   2-Oxoglutarate + H+ + Isochorismate -> CO2 + 2-Succinyl-5-enolpyruvyl-6-hydroxy-3-cyclohexene-1-carboxylate  (cytosol_0)
   Genes: kb|g.472.peg.2129

8. 2-succinyl-6-hydroxy-2,4-cyclohexadiene-1-carboxylate synthase (rxn11703_c0), EC 4.2.99.20
   2-Succinyl-5-enolpyruvyl-6-hydroxy-3-cyclohexene-1-carboxylate -> Pyruvate + SHCHC  (cytosol_0)
   Genes: kb|g.472.peg.3304

9. 1R 6R 6 hydroxy 2 succinylcyclohexa 2 4 diene 1 carboxylate hydrolyase 2 succinylbenzoate forming (rxn02832_c0), EC 4.2.1.113
   SHCHC -> H2O + Succinylbenzoate  (cytosol_0)
   Genes: kb|g.472.peg.5080

10. O-Succinylbenzoate:CoA ligase (AMP-forming) (rxn02831_c0), EC 6.2.1.26
   ATP + CoA + Succinylbenzoate -> PPi + AMP + H+ + Succinylbenzoyl-CoA  (cytosol_0)
   Genes: kb|g.472.peg.5190

11. 4 2 carboxyphenyl 4 oxobutanoyl CoA dehydratase cyclizing (rxn05024_c0), EC 4.1.3.36
   H+ + Succinylbenzoyl-CoA -> H2O + 1,4-Dihydroxy-2-naphthoyl-CoA  (cytosol_0)
   Genes: kb|g.472.peg.3973

12. rxn03397_c0, EC 2.1.1.201
   2-Octaprenyl-6-methoxy-1,4-benzoquinone + S-Adenosyl-L-methionine -> H+ + 2-Octaprenyl-3-methyl-6-methoxy-1,4-benzoquinone + S-Adenosyl-homocysteine  (cytosol_0)
   Genes: unknown gene

13. 2 Octaprenyl 3 methyl 6 methoxy 1 4 benzoquinone NADPH2 oxygen oxidoreductase (rxn04139_c0), EC 1.14.13.-
   O2 + H+ + NADPH + 2-Octaprenyl-3-methyl-6-methoxy-1,4-benzoquinone -> 2-Octaprenyl-3-methyl-5-hydroxy-6-methoxy-1,4-benzoquinone + H2O + NADP  (cytosol_0)
   Genes: unknown gene

14. 3-demethylubiquinone-9 3-o-methyltransferase (rxn11946_c0), EC 2.1.1.64
   S-Adenosyl-L-methionine + 2-Octaprenyl-3-methyl-5-hydroxy-6-methoxy-1,4-benzoquinone -> H+ + Ubiquinone-8 + S-Adenosyl-homocysteine  (cytosol_0)
   Genes: unknown gene

15. S adenosyl L methionine 3 all trans octaprenylbenzene 1 2 diol 2 O methyltransferase (rxn03395_c0), EC 2.1.1.222
   S-Adenosyl-L-methionine + 2-Octaprenyl-6-hydroxyphenol -> S-Adenosyl-homocysteine + H+ + 2-Octaprenyl-6-methoxyphenol  (cytosol_0)
   Genes: unknown gene